panAcinetobacter_johnsonii (opencobra/cobratoolbox): Valine, leucine, and isoleucine metabolism
Organism: an organism or community that the file does not name
35 reactions and 39 genes.

1. 3-hydroxyisobutyryl-CoA hydrolase, EC 3.1.2.4
   (S)-3-Hydroxyisobutyryl-CoA + Water => 3-hydroxy-2-methylpropanoate + Coenzyme A + proton  (cytosol)
   Genes: g.2448.peg.1824 or g.2448.peg.1824

2. 3 hydroxyisobutyrate dehydrogenase
   3-hydroxy-2-methylpropanoate + Nicotinamide adenine dinucleotide => 2-methyl-3-oxopropanoate + proton + Nicotinamide adenine dinucleotide - reduced  (cytosol)
   Genes: (g.2448.peg.1978 or g.2448.peg.3291) or (g.2448.peg.307 or g.2448.peg.867 or g.2448.peg.379) or (g.2448.peg.3291 or g.2448.peg.1978)

3. methylmalonate-semialdehyde dehydrogenase, EC 1.2.1.27
   2-methyl-3-oxopropanoate + Coenzyme A + Nicotinamide adenine dinucleotide => Carbon dioxide + Nicotinamide adenine dinucleotide - reduced + Propanoyl-CoA  (cytosol)
   Genes: g.2448.peg.3213

4. dihydroxy-acid dehydratase (2,3-dihydroxy-3-methylbutanoate), EC 4.2.1.9
   (R)-2,3-Dihydroxy-3-methylbutanoate => 3-methyl-2-oxobutanoate + Water  (cytosol)
   Genes: 575586.4.peg.2647 or 575586.4.peg.2648

5. 3-methyl-2-oxobutanoate synthase
   3-Carboxy-3-hydroxy-4-methylpentanoate + Coenzyme A + proton <=> 3-methyl-2-oxobutanoate + Acetyl-CoA + Water  (cytosol)
   Genes: 575586.4.peg.1928

6. 2-oxoisovalerate dehydrogenase (acylating; 3-methyl-2-oxobutanoate), EC 1.2.1.25
   3-methyl-2-oxobutanoate + Coenzyme A + Nicotinamide adenine dinucleotide => Carbon dioxide + isobutyryl-CoA(4-) + Nicotinamide adenine dinucleotide - reduced  (cytosol)

7. 2-Methylpropanoyl-coa[c]:(acceptor) 2,3-oxidoreductase
   Flavin adenine dinucleotide oxidized + isobutyryl-CoA(4-) <=> 2-Methylprop-2-enoyl-CoA + Flavin adenine dinucleotide reduced  (cytosol)
   Genes: g.2448.peg.2607

8. Valine Transaminase, EC 2.6.1.42, 2.6.1.6
   2-Oxoglutarate + L-valine <=> 3-methyl-2-oxobutanoate + L-glutamate  (cytosol)
   Genes: 575586.4.peg.2851

9. Isoleucine Transaminase, EC 2.6.1.42
   2-Oxoglutarate + L-isoleucine <=> 3-methyl-2-oxopentanoate + L-glutamate  (cytosol)
   Genes: 575586.4.peg.2851

10. 2-oxoisovalerate dehydrogenase (acylating; 3-methyl-2-oxopentanoate), EC 1.2.1, 1.2.1.25
   3-methyl-2-oxopentanoate + Coenzyme A + Nicotinamide adenine dinucleotide => 2-methylbutanoyl-CoA(4-) + Carbon dioxide + Nicotinamide adenine dinucleotide - reduced  (cytosol)

11. (S)-2-methylbutanoyl-coa[c]:acceptor 2,3-oxidoreductase
   2-methylbutanoyl-CoA(4-) + Flavin adenine dinucleotide oxidized <=> 2-methylcrotonoyl-CoA(4-) + Flavin adenine dinucleotide reduced  (cytosol)
   Genes: g.2448.peg.2607

12. (S)-2-methylbutanoyl-CoA:oxygen 2,3-oxidoreductase, EC 1.3.99.2
   2 2-methylbutanoyl-CoA(4-) + O2 => 2 2-methylcrotonoyl-CoA(4-) + 2 Water  (cytosol)
   Genes: g.2448.peg.1654 or g.2448.peg.1465 or g.2448.peg.353 or g.2448.peg.2925 or g.2448.peg.2336

13. Leucine Transaminase, EC 2.6.1.42, 2.6.1.6, 2.6.1.67
   2-Oxoglutarate + L-leucine <=> 4-methyl-2-oxopentanoate + L-glutamate  (cytosol)
   Genes: 575586.4.peg.2851

14. 2-oxoisovalerate dehydrogenase (acylating; 4-methyl-2-oxopentaoate), EC 1.2.1, 1.2.1.25
   4-methyl-2-oxopentanoate + Coenzyme A + Nicotinamide adenine dinucleotide <=> Carbon dioxide + Isovaleryl-CoA + Nicotinamide adenine dinucleotide - reduced  (cytosol)

15. 3-Methylbutanoyl-CoA:(acceptor) 2,3-oxidoreductase
   Flavin adenine dinucleotide oxidized + Isovaleryl-CoA <=> 3-methylbut-2-enoyl-CoA(4-) + Flavin adenine dinucleotide reduced  (cytosol)
   Genes: g.2448.peg.731

16. Methylcrotonyl-CoA carboxylase
   3-methylbut-2-enoyl-CoA(4-) + ATP + Bicarbonate <=> trans-3-methylglutaconyl-CoA(5-) + ADP + proton + hydrogenphosphate  (cytosol)
   Genes: g.2448.peg.636 or (g.2448.peg.843 and unknown gene)

17. (S)-3-Hydroxy-3-methylglutaryl-CoA hydro-lyase
   Hydroxymethylglutaryl-CoA <=> trans-3-methylglutaconyl-CoA(5-) + Water  (cytosol)
   Genes: g.2448.peg.255 or g.2448.peg.255

18. 3-isopropylmalate dehydrogenase (EC 1.1.1.85)
   3-Carboxy-2-hydroxy-4-methylpentanoate + Nicotinamide adenine dinucleotide <=> 3-Carboxy-4-methyl-2-oxopentanoate + proton + Nicotinamide adenine dinucleotide - reduced  (cytosol)
   Genes: 575586.4.peg.1983

19. 2-Oxo-4-methyl-3-carboxypentanoate decarboxylation, EC 1.1.1.85
   3-Carboxy-4-methyl-2-oxopentanoate + proton => 4-methyl-2-oxopentanoate + Carbon dioxide  (cytosol)
   Genes: g.2448.peg.1604

20. 3-isopropylmalate dehydratase, EC 4.2.1.33
   3-Carboxy-2-hydroxy-4-methylpentanoate <=> 2-Isopropylmaleate + Water  (cytosol)
   Genes: 575586.4.peg.1986 or 575586.4.peg.1987

21. 2-isopropylmalate hydratase, EC 4.2.1.33
   2-Isopropylmaleate + Water <=> 3-Carboxy-3-hydroxy-4-methylpentanoate  (cytosol)
   Genes: g.2448.peg.1190 or g.2448.peg.1017 or (g.2448.peg.1190 and g.2448.peg.1017)

22. ketol-acid reductoisomerase (2,3-dihydroxy-3-methylbutanoate), EC 1.1.1.383, 1.1.1.86
   (R)-2,3-Dihydroxy-3-methylbutanoate + Nicotinamide adenine dinucleotide phosphate <=> (S)-2-Acetolactate + proton + Nicotinamide adenine dinucleotide phosphate - reduced  (cytosol)
   Genes: 575586.4.peg.2879

23. 2-Acetolactate pyruvate-lyase (carboxylating), EC 2.2.1.6
   (S)-2-Acetolactate + Thiamine diphosphate <=> Hydroxy ethyl Thiamin diphosphate + Pyruvate  (cytosol)
   Genes: 575586.4.peg.2880 or 575586.4.peg.2881

24. (S)-2-Aceto-2-hydroxybutanoate pyruvate-lyase (carboxylating)
   2-Oxobutanoate + Hydroxy ethyl Thiamin diphosphate <=> (S)-2-Aceto-2-hydroxybutanoate + Thiamine diphosphate  (cytosol)
   Genes: 575586.4.peg.2880 or 575586.4.peg.2881

25. (S)-2-Aceto-2-hydroxybutanoate isomerase
   (S)-2-Aceto-2-hydroxybutanoate <=> (R)-3-Hydroxy-3-methyl-2-oxopentanoate  (cytosol)
   Genes: g.2448.peg.2708 or g.2448.peg.2708

26. (R)-2,3-Dihydroxy-3-methylpentanoate:NADP+ oxidoreductase
   (R)-2,3-Dihydroxy-3-methylpentanoate + Nicotinamide adenine dinucleotide phosphate <=> (R)-3-Hydroxy-3-methyl-2-oxopentanoate + proton + Nicotinamide adenine dinucleotide phosphate - reduced  (cytosol)
   Genes: g.2448.peg.2708 or g.2448.peg.2708

27. ketol-acid reductoisomerase (2-Acetolactate), EC 1.1.1.86
   (S)-2-Aceto-2-hydroxybutanoate + proton + Nicotinamide adenine dinucleotide phosphate - reduced <=> (R)-2,3-Dihydroxy-3-methylpentanoate + Nicotinamide adenine dinucleotide phosphate  (cytosol)
   Genes: 575586.4.peg.2879

28. Dihydroxy-acid dehydratase (2,3-dihydroxy-3-methylpentanoate), EC 4.2.1.9
   (R)-2,3-Dihydroxy-3-methylpentanoate => 3-methyl-2-oxopentanoate + Water  (cytosol)
   Genes: 575586.4.peg.2647 or 575586.4.peg.2648

29. pyruvatethiamin diphosphate acetaldehydetransferase
   proton + Pyruvate + Thiamine diphosphate => Carbon dioxide + Hydroxy ethyl Thiamin diphosphate  (cytosol)
   Genes: 575586.4.peg.2880 or 575586.4.peg.2881

30. Lipoamide synthase
   S-Acetyldihydrolipoamide + Thiamine diphosphate => Hydroxy ethyl Thiamin diphosphate + lipoamide  (cytosol)
   Genes: g.2448.peg.1275

31. (S)-2-Acetolactate isomerase
   (S)-2-Acetolactate <=> 2-Oxo-3-hydroxyisovalerate  (cytosol)
   Genes: g.2448.peg.2708

32. ketol-acid reductoisomerase (2,3-dihydroxy-3-methylbutanoate)
   (R)-2,3-Dihydroxy-3-methylbutanoate + Nicotinamide adenine dinucleotide phosphate <=> 2-Oxo-3-hydroxyisovalerate + proton + Nicotinamide adenine dinucleotide phosphate - reduced  (cytosol)
   Genes: 575586.4.peg.2879

33. 2-Methylacetyl-CoA thiolase, EC 2.3.1.16, 2.3.1.9
   2-methylacetoacetyl-CoA(4-) + Coenzyme A => Acetyl-CoA + Propanoyl-CoA  (cytosol)
   Genes: g.2448.peg.42 or g.2448.peg.615 or g.2448.peg.1794 or g.2448.peg.588 or g.2448.peg.3230

34. methylmalonate-semialdehyde dehydrogenase (malonic semialdehyde), EC 1.2.1, 1.2.1.18, 1.2.1.27
   Coenzyme A + 3-oxopropanoate + Nicotinamide adenine dinucleotide => Acetyl-CoA + Carbon dioxide + Nicotinamide adenine dinucleotide - reduced  (cytosol)
   Genes: g.2448.peg.3213

35. 3-oxoacid CoA-transferase (Succinyl-CoA: acetoacetate), EC 2.8.3.5
   Acetoacetate + Succinyl-CoA => Acetoacetyl-CoA + Succinate  (cytosol)
   Genes: g.2448.peg.2829 or g.2448.peg.897